# Metabolic pathways - Brucella pseudintermedia (part 6 of 8)
KEGG pathway bpsn01100
Organism: Brucella pseudintermedia (Prokaryotes > Bacteria > Alphaproteobacteria > Brucella)
Projected from a reference pathway through KEGG orthologs, so not all of it need apply to this organism.

## Further reactions
- D-Ribose 5-phosphate <=> 5-Phospho-alpha-D-ribose 1-diphosphate. ATP + D-Ribose 5-phosphate <=> AMP + 5-Phospho-alpha-D-ribose 1-diphosphate (R01049, EC 2.7.6.1). Catalysed by ribose-phosphate pyrophosphokinase: NIK97_05395.
- 2-Oxoadipate <=> Glutaryl-CoA. 2-Oxoadipate + CoA + NAD+ <=> Glutaryl-CoA + CO2 + NADH + H+ (R01933, EC 1.2.1.-). Catalysed by dihydrolipoyl dehydrogenase: lpdA; 2-oxoglutarate dehydrogenase E2 component (dihydrolipoamide succinyltransferase): odhB.
- 3-Dehydroshikimate <=> 3,4-Dihydroxybenzoate. 3-Dehydroshikimate <=> 3,4-Dihydroxybenzoate + H2O (R01627, EC 4.2.1.118). Catalysed by 3-dehydroshikimate dehydratase: NIK97_16230.
- 6-Deoxy-6-sulfo-D-fructose <=> 6-Deoxy-6-sulfo-D-fructose 1-phosphate. ATP + 6-Deoxy-6-sulfo-D-fructose <=> ADP + 6-Deoxy-6-sulfo-D-fructose 1-phosphate (R10970, EC 2.7.1.184). Catalysed by sulfofructose kinase: NIK97_10720.
- Malonyl-[acyl-carrier protein] + Hexadecanoyl-[acp] <=> 3-Oxostearoyl-[acp]. Hexadecanoyl-[acp] + Malonyl-[acyl-carrier protein] <=> 3-Oxostearoyl-[acp] + Acyl-carrier protein + CO2 (R07762, EC 2.3.1.179, 2.3.1.41). Catalysed by 3-oxoacyl-[acyl-carrier-protein] synthase I: fabB; 3-oxoacyl-[acyl-carrier-protein] synthase II: NIK97_01990, NIK97_01995, fabF.
- 3-Oxostearoyl-[acp] <=> (3R)-3-Hydroxyoctadecanoyl-[acyl-carrier protein]. 3-Oxostearoyl-[acp] + NADPH + H+ <=> (3R)-3-Hydroxyoctadecanoyl-[acyl-carrier protein] + NADP+ (R07763, EC 1.1.1.100). Catalysed by 3-oxoacyl-[acyl-carrier protein] reductase: NIK97_02495, NIK97_03180, NIK97_06620, NIK97_08605, fabG, NIK97_19310.
- (3R)-3-Hydroxyoctadecanoyl-[acyl-carrier protein] <=> (2E)-Octadecenoyl-[acp]. (3R)-3-Hydroxyoctadecanoyl-[acyl-carrier protein] <=> (2E)-Octadecenoyl-[acp] + H2O (R07764, EC 2.3.1.-, 4.2.1.-). Catalysed by 3-hydroxyacyl-[acyl-carrier-protein] dehydratase: fabZ.
- (2E)-Octadecenoyl-[acp] <=> Octadecanoyl-[acyl-carrier protein]. (2E)-Octadecenoyl-[acp] + NADH + H+ <=> Octadecanoyl-[acyl-carrier protein] + NAD+ (R07765, EC 1.3.1.9). Catalysed by enoyl-[acyl-carrier protein] reductase I: fabI.
- Octanoic acid <=> [Lipoyl-carrier protein E2]-N6-octanoyl-L-lysine. ATP + Octanoic acid + Lipoyl-carrier protein E2 <=> [Lipoyl-carrier protein E2]-N6-octanoyl-L-lysine + AMP + Diphosphate (R12429, EC 6.3.1.20). Catalysed by lipoate---protein ligase: NIK97_02525.
- Retinol <=> Retinal. Retinol + NAD+ <=> Retinal + NADH + H+ (R02124, EC 1.1.1.1). Catalysed by alcohol dehydrogenase: NIK97_01985, NIK97_19625; S-(hydroxymethyl)glutathione dehydrogenase / alcohol dehydrogenase: NIK97_10055; alcohol dehydrogenase, propanol-preferring: adhP (NIK97_10385).
- CoA <=> Acyl-carrier protein. CoA + Apo-[acyl-carrier protein] <=> Adenosine 3',5'-bisphosphate + Acyl-carrier protein (R01625, EC 2.7.8.7). Catalysed by holo-[acyl-carrier protein] synthase: acpS (NIK97_00795).
- Pantetheine 4'-phosphate <=> Dephospho-CoA. Dephospho-CoA + H2O <=> Pantetheine 4'-phosphate + AMP (R03036, EC 3.6.1.9). Catalysed by nucleoside triphosphate diphosphatase: mazG (NIK97_02935).
- Acetoacetyl-CoA <=> Acetoacetate. ATP + Acetoacetate + CoA <=> AMP + Diphosphate + Acetoacetyl-CoA (R01357, EC 6.2.1.16). Catalysed by acetoacetyl-CoA synthetase: NIK97_09550.
- Acetoacetyl-CoA <=> (S)-3-Hydroxybutanoyl-CoA. (S)-3-Hydroxybutanoyl-CoA + NADP+ <=> Acetoacetyl-CoA + NADPH + H+ (R01976, EC 1.1.1.157). Catalysed by 3-hydroxybutyryl-CoA dehydrogenase: NIK97_08030.
- (S)-3-Hydroxybutanoyl-CoA <=> (R)-3-Hydroxybutanoyl-CoA (R03276, EC 5.1.2.3). Catalysed by 3-hydroxyacyl-CoA dehydrogenase / enoyl-CoA hydratase / 3-hydroxybutyryl-CoA epimerase: NIK97_19205.
- 3-Oxopropanoate <=> beta-Alanine. L-Alanine + 3-Oxopropanoate <=> Pyruvate + beta-Alanine (R00907, EC 2.6.1.18). Catalysed by beta-alanine--pyruvate transaminase: NIK97_05930.
- Propanoyl-CoA <=> Enzyme N6-(S-propyldihydrolipoyl)lysine. Propanoyl-CoA + Enzyme N6-(dihydrolipoyl)lysine <=> CoA + Enzyme N6-(S-propyldihydrolipoyl)lysine (R10998, EC 2.3.1.168). Catalysed by 2-oxoisovalerate dehydrogenase E2 component (dihydrolipoyl transacylase): NIK97_12735.
- L-Glutamate <=> L-Glutamine. L-Glutamine + H2O <=> L-Glutamate + Ammonia (R00256, EC 3.5.1.2, 6.3.5.5). Catalysed by carbamoyl-phosphate synthase large subunit: carB; carbamoyl-phosphate synthase small subunit: carA; phosphoribosylformylglycinamidine synthase subunit PurQ / glutaminase: purQ.
- L-Glutamate <=> D-Glutamate (R00260, EC 5.1.1.3). Catalysed by glutamate racemase: murI (NIK97_03710), NIK97_08845.
- 2-Oxoglutarate <=> L-Glutamate. 2 L-Glutamate + NADP+ <=> L-Glutamine + 2-Oxoglutarate + NADPH + H+ (R00114, EC 1.4.1.13). Catalysed by glutamate synthase (NADPH) large chain: gltB; glutamate synthase (NADPH) small chain: NIK97_16555.
- L-Glutamate <=> (S)-1-Pyrroline-5-carboxylate. (S)-1-Pyrroline-5-carboxylate + NAD+ + 2 H2O <=> L-Glutamate + NADH + H+ (R00707, EC 1.2.1.88). Catalysed by RHH-type transcriptional regulator, proline utilization regulon repressor / proline dehydrogenase / delta 1-pyrroline-5-carboxylate dehydrogenase: putA.
- 2-Oxoglutarate <=> L-Glutamate. L-Glutamate + NAD+ + H2O <=> 2-Oxoglutarate + Ammonia + NADH + H+ (R00243, EC 1.4.1.2). Catalysed by glutamate dehydrogenase: NIK97_07645.
- Glyoxylate <=> 2-Hydroxy-3-oxopropanoate. 2 Glyoxylate <=> 2-Hydroxy-3-oxopropanoate + CO2 (R00013, EC 4.1.1.47). Catalysed by tartronate-semialdehyde synthase: gcl (NIK97_11235).
- Glyoxylate <=> Glycolate. Glycolate + NADP+ <=> Glyoxylate + NADPH + H+ (R00465, EC 1.1.1.79). Catalysed by glyoxylate/hydroxypyruvate reductase: NIK97_09420.
- (4R)-4-Hydroxy-2-oxoglutarate <=> L-erythro-4-Hydroxyglutamate. L-erythro-4-Hydroxyglutamate + 2-Oxoglutarate <=> (4R)-4-Hydroxy-2-oxoglutarate + L-Glutamate (R05052, EC 2.6.1.1). Catalysed by aspartate aminotransferase: NIK97_05200, NIK97_16040.
- L-erythro-4-Hydroxyglutamate <=> L-1-Pyrroline-3-hydroxy-5-carboxylate. L-1-Pyrroline-3-hydroxy-5-carboxylate + NAD+ + 2 H2O <=> L-erythro-4-Hydroxyglutamate + NADH + H+ (R04444, EC 1.2.1.88). Catalysed by RHH-type transcriptional regulator, proline utilization regulon repressor / proline dehydrogenase / delta 1-pyrroline-5-carboxylate dehydrogenase: putA.
- L-erythro-4-Hydroxyglutamate <=> L-1-Pyrroline-3-hydroxy-5-carboxylate. L-1-Pyrroline-3-hydroxy-5-carboxylate + NADP+ + 2 H2O <=> L-erythro-4-Hydroxyglutamate + NADPH + H+ (R04445, EC 1.2.1.88). Catalysed by RHH-type transcriptional regulator, proline utilization regulon repressor / proline dehydrogenase / delta 1-pyrroline-5-carboxylate dehydrogenase: putA.
- L-erythro-4-Hydroxyglutamate <=> L-4-Hydroxyglutamate semialdehyde. L-erythro-4-Hydroxyglutamate + NADH + H+ <=> L-4-Hydroxyglutamate semialdehyde + NAD+ + H2O (R05051, EC 1.2.1.88). Catalysed by RHH-type transcriptional regulator, proline utilization regulon repressor / proline dehydrogenase / delta 1-pyrroline-5-carboxylate dehydrogenase: putA.
- (4R)-4-Hydroxy-2-oxoglutarate <=> L-erythro-4-Hydroxyglutamate. D-Aspartate + (4R)-4-Hydroxy-2-oxoglutarate <=> Oxaloacetate + L-erythro-4-Hydroxyglutamate (R05053, EC 2.6.1.21). Catalysed by D-alanine transaminase: NIK97_05975, NIK97_12800.
- Glyoxylate <=> Glycolate. Glycolate + Acceptor <=> Glyoxylate + Reduced acceptor (R00476, EC 1.1.99.14). Catalysed by glycolate dehydrogenase FAD-linked subunit: NIK97_14940; glycolate dehydrogenase FAD-binding subunit: glcE; glycolate dehydrogenase iron-sulfur subunit: glcF.
- Pyridoxine <=> Pyridoxine phosphate. ATP + Pyridoxine <=> ADP + Pyridoxine phosphate (R01909, EC 2.7.1.35). Catalysed by pyridoxine kinase: pdxY (NIK97_07700).
- Hydroxypyruvate <=> 2-Hydroxy-3-oxopropanoate (R01394, EC 5.3.1.22). Catalysed by hydroxypyruvate isomerase: hyi (NIK97_11240).
- Glycine <=> L-Threonine. L-Threonine <=> Glycine + Acetaldehyde (R00751, EC 4.1.2.48). Catalysed by threonine aldolase: NIK97_16545.
- Pyruvate <=> (S)-Lactate. (S)-Lactate + 2 Ferricytochrome c <=> Pyruvate + 2 Ferrocytochrome c + 2 H+ (R00196, EC 1.1.2.3). Catalysed by L-lactate dehydrogenase (cytochrome): NIK97_05900.
- Acetate <=> Acetyl adenylate. ATP + Acetate <=> Diphosphate + Acetyl adenylate (R00316, EC 6.2.1.1). Catalysed by acetyl-CoA synthetase: acs, NIK97_14565.
- Acetyl adenylate <=> Acetyl-CoA. Acetyl adenylate + CoA <=> AMP + Acetyl-CoA (R00236, EC 6.2.1.1). Catalysed by acetyl-CoA synthetase: acs, NIK97_14565.
- Acetaldehyde <=> Acetate. Acetaldehyde + NAD+ + H2O <=> Acetate + NADH + H+ (R00710, EC 1.2.1.3). Catalysed by aldehyde dehydrogenase (NAD+): NIK97_06625, NIK97_20085.
- Acetaldehyde <=> Acetate. Acetaldehyde + NADP+ + H2O <=> Acetate + NADPH + H+ (R00711, EC 1.2.1.-). Catalysed by aldehyde dehydrogenase: NIK97_10380.
- Methylphosphonate <=> alpha-D-Ribose 1-methylphosphonate 5-triphosphate. ATP + Methylphosphonate <=> alpha-D-Ribose 1-methylphosphonate 5-triphosphate + Adenine (R10185, EC 2.7.8.37). Catalysed by alpha-D-ribose 1-methylphosphonate 5-triphosphate synthase subunit PhnL: phnL (NIK97_02735); alpha-D-ribose 1-methylphosphonate 5-triphosphate synthase subunit PhnI: NIK97_02720; alpha-D-ribose 1-methylphosphonate 5-triphosphate synthase subunit PhnH: phnH (NIK97_02715); alpha-D-ribose 1-methylphosphonate 5-triphosphate synthase subunit PhnG: phnG (NIK97_02710).
- alpha-D-Ribose 1-methylphosphonate 5-triphosphate <=> alpha-D-Ribose 1-methylphosphonate 5-phosphate. alpha-D-Ribose 1-methylphosphonate 5-triphosphate + H2O <=> alpha-D-Ribose 1-methylphosphonate 5-phosphate + Diphosphate (R10186, EC 3.6.1.63). Catalysed by alpha-D-ribose 1-methylphosphonate 5-triphosphate diphosphatase: NIK97_02025, NIK97_02745.
- alpha-D-Ribose 1-methylphosphonate 5-phosphate <=> alpha-D-Ribose 1,2-cyclic phosphate 5-phosphate. alpha-D-Ribose 1-methylphosphonate 5-phosphate + S-Adenosyl-L-methionine + Reduced acceptor <=> alpha-D-Ribose 1,2-cyclic phosphate 5-phosphate + Methane + L-Methionine + 5'-Deoxyadenosine + Acceptor (R10204, EC 4.7.1.1). Catalysed by alpha-D-ribose 1-methylphosphonate 5-phosphate C-P lyase: NIK97_02725.
- alpha-D-Ribose 1,2-cyclic phosphate 5-phosphate <=> D-Ribose 1,5-bisphosphate. alpha-D-Ribose 1,2-cyclic phosphate 5-phosphate + H2O <=> D-Ribose 1,5-bisphosphate (R10205, EC 3.1.4.55). Catalysed by phosphoribosyl 1,2-cyclic phosphate phosphodiesterase: NIK97_03280.
- D-Ribose 1,5-bisphosphate <=> 5-Phospho-alpha-D-ribose 1-diphosphate. D-Ribose 1,5-bisphosphate + ATP <=> 5-Phospho-alpha-D-ribose 1-diphosphate + ADP (R06836, EC 2.7.4.23). Catalysed by ribose 1,5-bisphosphokinase: phnN (NIK97_02750).
- Pyruvate <=> (R)-Lactate. (R)-Lactate + 2 Ferricytochrome c <=> Pyruvate + 2 Ferrocytochrome c + 2 H+ (R00197, EC 1.1.2.4). Catalysed by D-lactate dehydrogenase (cytochrome): NIK97_04755, NIK97_18305.
- Pyruvate <=> Acetyl-CoA. Pyruvate + CoA + NAD+ <=> Acetyl-CoA + CO2 + NADH + H+ (R00209, EC 1.2.1.104). Catalysed by pyruvate dehydrogenase E1 component subunit alpha: pdhA (NIK97_03395); pyruvate dehydrogenase E1 component subunit beta: NIK97_03390; dihydrolipoyl dehydrogenase: lpdA; pyruvate dehydrogenase E2 component (dihydrolipoyllysine-residue acetyltransferase): NIK97_03385, NIK97_17730.
- Pyruvate <=> L-Cysteine. L-Cysteine + H2O <=> Hydrogen sulfide + Pyruvate + Ammonia (R00782, EC 4.4.1.1, 4.4.1.13). Catalysed by cystathionine gamma-lyase: NIK97_17955; cysteine-S-conjugate beta-lyase: NIK97_01135, NIK97_17915.
- L-Cystine <=> Thiocysteine. L-Cystine + H2O <=> Pyruvate + Ammonia + Thiocysteine (R02408, EC 4.4.1.1, 4.4.1.13). Catalysed by cystathionine gamma-lyase: NIK97_17955; cysteine-S-conjugate beta-lyase: NIK97_01135, NIK97_17915.
- L-Cysteate <=> 3-Sulfopyruvate. L-Cysteate + 2-Oxoglutarate <=> 3-Sulfopyruvate + L-Glutamate (R02433, EC 2.6.1.1). Catalysed by aspartate aminotransferase: NIK97_05200, NIK97_16040.
- Pyruvate <=> D-Alanine. D-Alanine + 2-Oxoglutarate <=> Pyruvate + D-Glutamate (R01148, EC 2.6.1.21). Catalysed by D-alanine transaminase: NIK97_05975, NIK97_12800.
- D-Alanine <=> D-Alanyl-D-alanine. ATP + 2 D-Alanine <=> ADP + Orthophosphate + D-Alanyl-D-alanine (R01150, EC 6.3.2.4). Catalysed by D-alanine-D-alanine ligase: NIK97_04850.
- Pyruvate <=> D-Alanine. D-Amino acid + Pyruvate <=> 2-Oxo acid + D-Alanine (R01344, EC 2.6.1.21). Catalysed by D-alanine transaminase: NIK97_05975, NIK97_12800.
- Pyruvate <=> Mercaptopyruvate. Mercaptopyruvate + Thioredoxin <=> Hydrogen sulfide + Pyruvate + Thioredoxin disulfide (R03105, EC 2.8.1.2). Catalysed by thiosulfate/3-mercaptopyruvate sulfurtransferase: sseA (NIK97_02985).
- 3-Sulfinylpyruvate <=> 3-Sulfino-L-alanine. 3-Sulfino-L-alanine + 2-Oxoglutarate <=> 3-Sulfinylpyruvate + L-Glutamate (R02619, EC 2.6.1.1). Catalysed by aspartate aminotransferase: NIK97_05200, NIK97_16040.
- L-Cysteine + [Enzyme]-cysteine <=> [Enzyme]-S-sulfanylcysteine. [Enzyme]-cysteine + L-Cysteine <=> [Enzyme]-S-sulfanylcysteine + L-Alanine (R07460, EC 2.8.1.7). Catalysed by cysteine desulfurase: NIK97_02335.
- Mercaptopyruvate <=> L-Cysteine. L-Cysteine + 2-Oxoglutarate <=> Mercaptopyruvate + Glutamate (R00896, EC 2.6.1.1). Catalysed by aspartate aminotransferase: NIK97_05200, NIK97_16040.
- Phosphoenolpyruvate <=> Pyruvate. Nucleoside triphosphate + Pyruvate <=> NDP + Phosphoenolpyruvate (R02320, EC 2.7.1.40). Catalysed by pyruvate kinase: pyk.
- Oxaloacetate <=> L-Aspartate. L-Aspartate + H2O + Oxygen <=> Oxaloacetate + Ammonia + Hydrogen peroxide (R00357, EC 1.4.3.16). Catalysed by L-aspartate oxidase: NIK97_11085.
- Glyoxylate <=> Glycolate. Glycolate + NAD+ <=> Glyoxylate + NADH + H+ (R00717, EC 1.1.1.26). Catalysed by glyoxylate reductase: NIK97_09280.
- 2-Oxoglutarate <=> Succinyl-CoA. 2-Oxoglutarate + CoA + NAD+ <=> Succinyl-CoA + CO2 + NADH + H+ (R08549, EC 1.2.1.105). Catalysed by 2-oxoglutarate dehydrogenase E1 component: NIK97_08430; dihydrolipoyl dehydrogenase: lpdA; 2-oxoglutarate dehydrogenase E2 component (dihydrolipoamide succinyltransferase): odhB.
- D-Glutamate <=> D-Glutamine. D-Glutamine + H2O <=> D-Glutamate + Ammonia (R01579, EC 3.5.1.2). Catalysed by phosphoribosylformylglycinamidine synthase subunit PurQ / glutaminase: purQ.
- Succinate semialdehyde <=> 2,4-Dihydroxyhept-2-enedioate. Succinate semialdehyde + Pyruvate <=> 2,4-Dihydroxyhept-2-enedioate (R01647, EC 4.1.2.52). Catalysed by 4-hydroxy-2-oxoheptanedioate aldolase: NIK97_01955, NIK97_18795.
- 2-Hydroxy-6-oxoocta-2,4,7-trienoate <=> 3-Vinylcatechol. 3-Vinylcatechol + Oxygen <=> 2-Hydroxy-6-oxoocta-2,4,7-trienoate (R05404, EC 1.13.11.2). Catalysed by catechol 2,3-dioxygenase: NIK97_01965.
- 2-Methylpropanoyl-CoA <=> 2-Methylprop-2-enoyl-CoA. 2-Methylpropanoyl-CoA + Acceptor <=> 2-Methylprop-2-enoyl-CoA + Reduced acceptor (R02661, EC 1.3.8.1, 1.3.8.7). Catalysed by butyryl-CoA dehydrogenase: NIK97_14580; acyl-CoA dehydrogenase: NIK97_05760.
- 2-Methylprop-2-enoyl-CoA <=> (S)-3-Hydroxyisobutyryl-CoA. 2-Methylprop-2-enoyl-CoA + H2O <=> (S)-3-Hydroxyisobutyryl-CoA (R04224, EC 4.2.1.17). Catalysed by enoyl-CoA hydratase: NIK97_09375; 3-hydroxyacyl-CoA dehydrogenase / enoyl-CoA hydratase / 3-hydroxybutyryl-CoA epimerase: NIK97_19205.
- (S)-3-Hydroxyisobutyrate <=> (S)-Methylmalonate semialdehyde. (S)-3-Hydroxyisobutyrate + NAD+ <=> (S)-Methylmalonate semialdehyde + NADH + H+ (R05066, EC 1.1.1.31). Catalysed by 3-hydroxyisobutyrate dehydrogenase: mmsB (NIK97_04355).
- (S)-Methylmalonate semialdehyde <=> Propanoyl-CoA. (S)-Methylmalonate semialdehyde + CoA + NAD+ <=> Propanoyl-CoA + CO2 + NADH + H+ (R00935, EC 1.2.1.27). Catalysed by malonate-semialdehyde dehydrogenase (acetylating) / methylmalonate-semialdehyde dehydrogenase: NIK97_07720.
- (S)-Methylmalonate semialdehyde <=> Methylmalonate. (S)-Methylmalonate semialdehyde + NAD+ + H2O <=> Methylmalonate + NADH + H+ (R03869, EC 1.2.1.3). Catalysed by aldehyde dehydrogenase (NAD+): NIK97_06625, NIK97_20085.
- (S)-Methylmalonate semialdehyde <=> L-3-Aminoisobutanoate. L-Alanine + (S)-Methylmalonate semialdehyde <=> Pyruvate + L-3-Aminoisobutanoate (R04187, EC 2.6.1.18). Catalysed by beta-alanine--pyruvate transaminase: NIK97_05930.
- 2-Methylpropanoyl-CoA <=> [Dihydrolipoyllysine-residue (2-methylpropanoyl)transferase] S-(2-methylpropanoyl)dihydrolipoyllysine. 2-Methylpropanoyl-CoA + Enzyme N6-(dihydrolipoyl)lysine <=> CoA + [Dihydrolipoyllysine-residue (2-methylpropanoyl)transferase] S-(2-methylpropanoyl)dihydrolipoyllysine (R02662, EC 2.3.1.168). Catalysed by 2-oxoisovalerate dehydrogenase E2 component (dihydrolipoyl transacylase): NIK97_12735.
- D-Phenylalanine <=> Phenylpyruvate. D-Phenylalanine + H2O + Quinone <=> Phenylpyruvate + Ammonia + Hydroquinone (R01374, EC 1.4.5.1). Catalysed by D-amino-acid dehydrogenase: NIK97_05920.
- D-Phenylalanine <=> Phenylpyruvate. D-Phenylalanine + 2-Oxoglutarate <=> Phenylpyruvate + D-Glutamate (R01582, EC 2.6.1.21). Catalysed by D-alanine transaminase: NIK97_05975, NIK97_12800.
- 2-Phenylacetamide <=> Phenylacetic acid. 2-Phenylacetamide + H2O <=> Phenylacetic acid + Ammonia (R02540, EC 3.5.1.4). Catalysed by amidase: NIK97_16705.
- 3-Fumarylpyruvate <=> Fumarate + Pyruvate. 3-Fumarylpyruvate + H2O <=> Fumarate + Pyruvate (R01085, EC 3.7.1.20). Catalysed by fumarylpyruvate hydrolase: NIK97_09715.
- Itaconate <=> Itaconyl-CoA. ATP + Itaconate + CoA <=> ADP + Orthophosphate + Itaconyl-CoA (R02404, EC 6.2.1.5). Catalysed by succinyl-CoA synthetase alpha subunit: sucD; succinyl-CoA synthetase beta subunit: sucC.
- Glycerone phosphate <=> Methylglyoxal. Glycerone phosphate <=> Methylglyoxal + Orthophosphate (R01016, EC 4.2.3.3). Catalysed by methylglyoxal synthase: NIK97_06430.
- 2-Deoxy-5-keto-D-gluconic acid 6-phosphate <=> 2-Deoxy-5-keto-D-gluconic acid. 2-Deoxy-5-keto-D-gluconic acid + ATP <=> 2-Deoxy-5-keto-D-gluconic acid 6-phosphate + ADP (R05661, EC 2.7.1.92). Catalysed by 5-dehydro-2-deoxygluconokinase: iolC (NIK97_19840).
- D-Ribulose 5-phosphate <=> D-Ribulose. ATP + D-Ribulose <=> ADP + D-Ribulose 5-phosphate (R01526, EC 2.7.1.47). Catalysed by D-ribulokinase: NIK97_15705.
- D-Ribulose <=> Ribitol. Ribitol + NAD+ <=> D-Ribulose + NADH + H+ (R01895, EC 1.1.1.56). Catalysed by ribitol 2-dehydrogenase: NIK97_15710.
- GTP <=> GMP. GTP + H2O <=> GMP + Diphosphate (R00426, EC 3.6.1.9). Catalysed by nucleoside triphosphate diphosphatase: mazG.
- GTP <=> Guanosine 3'-diphosphate 5'-triphosphate. ATP + GTP <=> AMP + Guanosine 3'-diphosphate 5'-triphosphate (R00429, EC 2.7.6.5). Catalysed by GTP diphosphokinase / guanosine-3',5'-bis(diphosphate) 3'-diphosphatase: NIK97_00760.
- Guanosine 3'-diphosphate 5'-triphosphate <=> Guanosine 3',5'-bis(diphosphate). Guanosine 3'-diphosphate 5'-triphosphate + H2O <=> Guanosine 3',5'-bis(diphosphate) + Orthophosphate (R03409, EC 3.6.1.11, 3.6.1.40). Catalysed by exopolyphosphatase / guanosine-5'-triphosphate,3'-diphosphate pyrophosphatase: ppx (NIK97_01215), NIK97_19950.
- Guanosine 3',5'-bis(diphosphate) <=> GDP. Guanosine 3',5'-bis(diphosphate) + H2O <=> GDP + Diphosphate (R00336, EC 3.1.7.2). Catalysed by GTP diphosphokinase / guanosine-3',5'-bis(diphosphate) 3'-diphosphatase: NIK97_00760.
- GDP <=> GTP. GTP + Pyruvate <=> GDP + Phosphoenolpyruvate (R00430, EC 2.7.1.40). Catalysed by pyruvate kinase: pyk.
- Guanine <=> GMP. GMP + Diphosphate <=> Guanine + 5-Phospho-alpha-D-ribose 1-diphosphate (R01229, EC 2.4.2.22, 2.4.2.8). Catalysed by hypoxanthine phosphoribosyltransferase: hpt (NIK97_08120); xanthine phosphoribosyltransferase: gpt (NIK97_03030).
- Xanthine <=> Xanthosine 5'-phosphate. Xanthosine 5'-phosphate + Diphosphate <=> Xanthine + 5-Phospho-alpha-D-ribose 1-diphosphate (R02142, EC 2.4.2.22, 2.4.2.8). Catalysed by hypoxanthine phosphoribosyltransferase: hpt; xanthine phosphoribosyltransferase: gpt.
- Xanthosine 5'-phosphate <=> Xanthosine. Xanthosine 5'-phosphate + H2O <=> Xanthosine + Orthophosphate (R02719, EC 3.1.3.5). Catalysed by 5'/3'-nucleotidase: surE.
- dGTP <=> dGMP. dGTP + H2O <=> dGMP + Diphosphate (R01855, EC 3.6.1.-). Catalysed by XTP/dITP diphosphohydrolase: rdgB (NIK97_10255).
- dGTP <=> Deoxyguanosine. dGTP + H2O <=> Deoxyguanosine + Triphosphate (R01856, EC 3.1.5.1). Catalysed by dGTPase: NIK97_02100.
- Deoxyguanosine <=> dGMP. dGMP + H2O <=> Deoxyguanosine + Orthophosphate (R01968, EC 3.1.3.5, 3.1.3.89). Catalysed by 5'/3'-nucleotidase: surE; 5'-nucleotidase: NIK97_00825.
- Dihydrofolate <=> Folate. Dihydrofolate + NAD+ <=> Folate + NADH + H+ (R02235, EC 1.5.1.3). Catalysed by dihydrofolate reductase: NIK97_04700.
- Folate <=> Tetrahydrofolate. Tetrahydrofolate + 2 NAD+ <=> Folate + 2 NADH + 2 H+ (R00937, EC 1.5.1.3). Catalysed by dihydrofolate reductase: NIK97_04700.
- Tetrahydrofolate <=> 10-Formyltetrahydrofolate. 10-Formyltetrahydrofolate + H2O <=> Formate + Tetrahydrofolate (R00944, EC 3.5.1.10). Catalysed by formyltetrahydrofolate deformylase: purU (NIK97_05850).
- Folinic acid <=> 5,10-Methenyltetrahydrofolate. ATP + Folinic acid + H+ <=> ADP + Orthophosphate + 5,10-Methenyltetrahydrofolate (R02301, EC 6.3.3.2). Catalysed by 5-formyltetrahydrofolate cyclo-ligase: NIK97_07195, NIK97_15055, NIK97_15075.
- Tetrahydrofolate <=> 10-Formyltetrahydrofolate. L-Methionyl-tRNA + 10-Formyltetrahydrofolate <=> Tetrahydrofolate + N-Formylmethionyl-tRNA (R03940, EC 2.1.2.9). Catalysed by methionyl-tRNA formyltransferase: fmt (NIK97_06365).
- Tetrahydrofolate <=> 5,10-Methenyltetrahydrofolate. 5'-Phosphoribosylglycinamide + 5,10-Methenyltetrahydrofolate + H2O <=> 5'-Phosphoribosyl-N-formylglycinamide + Tetrahydrofolate (R04326, EC 2.1.2.2). Catalysed by phosphoribosylglycinamide formyltransferase 1: purN.
- Folate <=> Tetrahydrofolate. Tetrahydrofolate + 2 NADP+ <=> Folate + 2 NADPH + 2 H+ (R00940, EC 1.5.1.3). Catalysed by dihydrofolate reductase: NIK97_04700.
- Dihydrofolate <=> Folate. Dihydrofolate + NADP+ <=> Folate + NADPH + H+ (R02236, EC 1.5.1.3). Catalysed by dihydrofolate reductase: NIK97_04700.
- L-Methionine <=> Methanethiol. O-Acetyl-L-homoserine + Methanethiol <=> L-Methionine + Acetate (R00651, EC 2.5.1.49). Catalysed by O-acetylhomoserine (thiol)-lyase: NIK97_01475.
- Thiosulfate <=> Sulfite. Thiosulfate + Cyanide ion <=> Sulfite + Thiocyanate (R01931, EC 2.8.1.1). Catalysed by thiosulfate/3-mercaptopyruvate sulfurtransferase: sseA.
- AMP <=> Adenine. AMP + H2O <=> Adenine + D-Ribose 5-phosphate (R00182, EC 3.2.2.4). Catalysed by AMP nucleosidase: NIK97_00645.
- Adenosine <=> Adenine. Adenosine + Orthophosphate <=> Adenine + alpha-D-Ribose 1-phosphate (R01561, EC 2.4.2.1). Catalysed by purine-nucleoside/S-methyl-5'-thioadenosine phosphorylase / adenosine deaminase: pgeF.
- AMP <=> Adenine. AMP + Diphosphate <=> Adenine + 5-Phospho-alpha-D-ribose 1-diphosphate (R00190, EC 2.4.2.7). Catalysed by adenine phosphoribosyltransferase: NIK97_05435.
- ATP <=> AMP. ATP + H2O <=> AMP + Diphosphate (R00087, EC 3.6.1.9). Catalysed by nucleoside triphosphate diphosphatase: mazG.
- dATP <=> dADP. dATP + Pyruvate <=> dADP + Phosphoenolpyruvate (R01138, EC 2.7.1.40). Catalysed by pyruvate kinase: pyk.
- dADP <=> dAMP. ATP + dAMP <=> ADP + dADP (R01547, EC 2.7.4.3). Catalysed by adenylate kinase: NIK97_03805.
- dAMP <=> Deoxyadenosine. dAMP + H2O <=> Deoxyadenosine + Orthophosphate (R02088, EC 3.1.3.5, 3.1.3.89). Catalysed by 5'/3'-nucleotidase: surE; 5'-nucleotidase: NIK97_00825.
- L-Methionine <=> Methanethiol. L-Methionine + H2O <=> Methanethiol + Ammonia + 2-Oxobutanoate (R00654, EC 4.4.1.11). Catalysed by methionine-gamma-lyase: NIK97_08015.
- Cob(II)yrinate a,c diamide <=> Cob(I)yrinate a,c diamide. 2 Cob(II)yrinate a,c diamide + Reduced FMN <=> 2 Cob(I)yrinate a,c diamide + FMN + 2 H+ (R05218, EC 1.16.8.-). Catalysed by cob(II)yrinic acid a,c-diamide reductase: NIK97_04245.
- Cob(I)yrinate a,c diamide <=> Adenosyl cobyrinate a,c diamide. Cob(I)yrinate a,c diamide + ATP <=> Adenosyl cobyrinate a,c diamide + Triphosphate (R05220, EC 2.5.1.17). Catalysed by cob(I)alamin adenosyltransferase: NIK97_08060; cob(I)alamin adenosyltransferase: cobO.
- 1-(5'-Phosphoribosyl)-5-amino-4-imidazolecarboxamide <=> 5-Amino-4-imidazolecarboxyamide. 1-(5'-Phosphoribosyl)-5-amino-4-imidazolecarboxamide + Diphosphate <=> 5-Amino-4-imidazolecarboxyamide + 5-Phospho-alpha-D-ribose 1-diphosphate (R04378, EC 2.4.2.7). Catalysed by adenine phosphoribosyltransferase: NIK97_05435.
- Hypoxanthine <=> Adenine. Adenine + H2O <=> Hypoxanthine + Ammonia (R01244, EC 3.5.4.2). Catalysed by adenine deaminase: ade (NIK97_20320).
- IMP <=> Hypoxanthine. IMP + Diphosphate <=> Hypoxanthine + 5-Phospho-alpha-D-ribose 1-diphosphate (R01132, EC 2.4.2.8). Catalysed by hypoxanthine phosphoribosyltransferase: hpt.
- Dimethylallyl diphosphate <=> tRNA containing 6-isopentenyladenosine. Dimethylallyl diphosphate + tRNA adenine <=> Diphosphate + tRNA containing 6-isopentenyladenosine (R01122, EC 2.5.1.75). Catalysed by tRNA dimethylallyltransferase: miaA (NIK97_04660).
- 3-Methyl-2-oxobutanoic acid <=> [Dihydrolipoyllysine-residue (2-methylpropanoyl)transferase] S-(2-methylpropanoyl)dihydrolipoyllysine. 3-Methyl-2-oxobutanoic acid + Enzyme N6-(lipoyl)lysine <=> [Dihydrolipoyllysine-residue (2-methylpropanoyl)transferase] S-(2-methylpropanoyl)dihydrolipoyllysine + CO2 (R01701, EC 1.2.4.4). Catalysed by 2-oxoisovalerate dehydrogenase E1 component subunit alpha: NIK97_12725; 2-oxoisovalerate dehydrogenase E1 component subunit beta: NIK97_12730.
- 2-Oxobutanoate <=> 2-(alpha-Hydroxypropyl)thiamine diphosphate. 2-Oxobutanoate + Thiamin diphosphate <=> 2-(alpha-Hydroxypropyl)thiamine diphosphate + CO2 (R10996, EC 1.2.4.4). Catalysed by 2-oxoisovalerate dehydrogenase E1 component subunit alpha: NIK97_12725; 2-oxoisovalerate dehydrogenase E1 component subunit beta: NIK97_12730.
- 2-(alpha-Hydroxypropyl)thiamine diphosphate <=> Enzyme N6-(S-propyldihydrolipoyl)lysine. 2-(alpha-Hydroxypropyl)thiamine diphosphate + Enzyme N6-(lipoyl)lysine <=> Enzyme N6-(S-propyldihydrolipoyl)lysine + Thiamin diphosphate (R10997, EC 1.2.4.4). Catalysed by 2-oxoisovalerate dehydrogenase E1 component subunit alpha: NIK97_12725; 2-oxoisovalerate dehydrogenase E1 component subunit beta: NIK97_12730.
- (S)-3-Methyl-2-oxopentanoic acid <=> [Dihydrolipoyllysine-residue (2-methylpropanoyl)transferase] S-(2-methylbutanoyl)dihydrolipoyllysine. (S)-3-Methyl-2-oxopentanoic acid + Enzyme N6-(lipoyl)lysine <=> [Dihydrolipoyllysine-residue (2-methylpropanoyl)transferase] S-(2-methylbutanoyl)dihydrolipoyllysine + CO2 (R04225, EC 1.2.4.4). Catalysed by 2-oxoisovalerate dehydrogenase E1 component subunit alpha: NIK97_12725; 2-oxoisovalerate dehydrogenase E1 component subunit beta: NIK97_12730.
- (S)-2-Methylbutanoyl-CoA <=> [Dihydrolipoyllysine-residue (2-methylpropanoyl)transferase] S-(2-methylbutanoyl)dihydrolipoyllysine. (S)-2-Methylbutanoyl-CoA + Enzyme N6-(dihydrolipoyl)lysine <=> CoA + [Dihydrolipoyllysine-residue (2-methylpropanoyl)transferase] S-(2-methylbutanoyl)dihydrolipoyllysine (R03174, EC 2.3.1.168). Catalysed by 2-oxoisovalerate dehydrogenase E2 component (dihydrolipoyl transacylase): NIK97_12735.
- alpha-D-Glucose <=> D-Fructose (R00878, EC 5.3.1.5). Catalysed by xylose isomerase: xylA (NIK97_13830).
- D-Fructose <=> D-Fructose 6-phosphate. ATP + D-Fructose <=> ADP + D-Fructose 6-phosphate (R00760, EC 2.7.1.4). Catalysed by fructokinase: NIK97_09975.
- D-Fructose 1-phosphate <=> Glycerone phosphate. D-Fructose 1-phosphate <=> Glycerone phosphate + D-Glyceraldehyde (R02568, EC 4.1.2.13). Catalysed by fructose-bisphosphate aldolase, class I: NIK97_07245; fructose-bisphosphate aldolase, class II: fba.
- D-Mannose <=> D-Mannose 6-phosphate. Protein N(pi)-phospho-L-histidine + D-Mannose <=> Protein histidine + D-Mannose 6-phosphate (R02630, EC 2.7.1.191). Catalysed by mannose PTS system EIIA component: NIK97_08835.
- alpha-D-Glucose <=> beta-D-Glucose (R01602, EC 5.1.3.3). Catalysed by aldose 1-epimerase: NIK97_02010.
- beta-D-Glucose <=> beta-D-Glucose 6-phosphate. ATP + beta-D-Glucose <=> ADP + beta-D-Glucose 6-phosphate (R01600, EC 2.7.1.2). Catalysed by glucokinase: NIK97_06435.
- CTP <=> CMP. CTP + H2O <=> CMP + Diphosphate (R00515, EC 3.6.1.9, 3.6.1.-). Catalysed by nucleoside triphosphate diphosphatase: mazG; nucleoside triphosphate pyrophosphatase: NIK97_08700, NIK97_10605.
- CMP <=> Cytidine. CMP + H2O <=> Cytidine + Orthophosphate (R00511, EC 3.1.3.5). Catalysed by 5'/3'-nucleotidase: surE.
- Uracil <=> Cytosine. Cytosine + H2O <=> Uracil + Ammonia (R00974, EC 3.5.4.1). Catalysed by cytosine/creatinine deaminase: NIK97_14260, NIK97_19680.
- CDP <=> CMP. ATP + CMP <=> ADP + CDP (R00512, EC 2.7.4.25). Catalysed by CMP/dCMP kinase: cmk (NIK97_09520).
- dCTP <=> dUTP. dCTP + H2O <=> dUTP + Ammonia (R02325, EC 3.5.4.13). Catalysed by dCTP deaminase: NIK97_10920.
- dUDP <=> dUMP. ATP + dUMP <=> ADP + dUDP (R02098, EC 2.7.4.9). Catalysed by dTMP kinase: tmk.
- D-Lysine <=> 6-Amino-2-oxohexanoate. D-Lysine + 2-Oxo acid <=> 6-Amino-2-oxohexanoate + D-Amino acid (R02851, EC 2.6.1.21). Catalysed by D-alanine transaminase: NIK97_05975, NIK97_12800.
- L-Serine <=> Dehydroalanine. L-Serine <=> Dehydroalanine + H2O (R00590, EC 4.3.1.17). Catalysed by L-serine dehydratase: NIK97_03615.
- L-Serine <=> 5,10-Methylenetetrahydromethanopterin. L-Serine + 5,6,7,8-Tetrahydromethanopterin <=> 5,10-Methylenetetrahydromethanopterin + Glycine + H2O (R09099, EC 2.1.2.1). Catalysed by glycine hydroxymethyltransferase: NIK97_01285.
